One subsystem of SRR9274939.asm1 (Gibbons-Lab/2021_microbiome_course_data), a genome-scale metabolic model of an organism or community that the file does not name: 3 reactions and 3 genes.
The model file names no subsystems; reactions are grouped by the subsystem or pathway that their identifiers have in BiGG, VMH, KEGG or MetaCyc, so a group may be only a fragment of its pathway.

- 2-(alpha-Hydroxyethyl)thiamine diphosphate + Pyruvate -> (S)-2-Acetolactate + Thiamine diphosphate in the cytosol. Acetolactate synthase (step 2), encoded by k141_65_11 or k141_65_12.
- (S)-2-Aceto-2-hydroxybutanoate -> (R)-3-Hydroxy-3-methyl-2-oxopentanoate in the cytosol. Ketol-acid reductoisomerase, encoded by k141_2_59.
- (R)-3-Hydroxy-3-methyl-2-oxopentanoate + H+ + NADPH -> (R)-2,3-Dihydroxy-3-methylpentanoate + NADP+ in the cytosol. Ketol-acid reductoisomerase, (R)-2,3-Dihydroxy-3-methylpentanoate forming, encoded by k141_2_59.

Subsystem: Amino acid metabolism: Valine, Leucine and Isoleucine biosynthesis